L-aspartate degradation III (anaerobic) in an organism or community that the file does not name
Subsystem of L_lactis_NZ9000 (DriesClose/Validation-PaRMMoSaHN), a genome-scale metabolic model of an organism or community that the file does not name. It holds 3 reactions and 1 gene.

reaction | equation | compartment | EC | gene rule | PMID
rxn00187_c0: L-Glutamate:ammonia ligase (ADP-forming) | ATP + L-Glutamate + NH3 -> Phosphate + H+ + ADP + L-Glutamine | cytosol | 6.3.1.2 | KDHFCO_12920 | -
rxn31278_c0: glutamine synthetase, putative | ATP + NH3 + Undecaprenyl-diphospho-N-acetylmuramoyl-(N-acetylglucosamine)-L-alanyl-D-glutamyl-L-lysyl-D-alanyl-D-alanine -> Phosphate + H+ + ADP + Undecaprenyl-diphospho-N-acetylmuramoyl-(N-acetylglucosamine)-L-alanyl-D-glutaminyl-L-lysyl-D-alanyl-D-alanine | cytosol | 6.3.1.2 | KDHFCO_12920 | -
rxn31279_c0: glutamine synthetase, putative | ATP + NH3 + Undecaprenyl-diphospho-N-acetylmuramoyl--N-acetylglucosamine-L-ala-D-glu-meso-2-6-diaminopimeloyl-D-ala-D-ala -> Phosphate + H+ + ADP + Undecaprenyl-diphospho-N-acetylmuramoyl-(N-acetylglucosamine)-L-alanyl-D-glutaminyl-meso-2,6-diaminopimeloyl-D-alanyl-D-alanine | cytosol | 6.3.1.2 | KDHFCO_12920 | -